One subsystem of Lactobacillus salivarius UCC118 (Tjmoutinho/Lactobacillus), a genome-scale metabolic model of Ligilactobacillus salivarius UCC118: 6 reactions and 7 genes.
The model file names no subsystems; reactions are grouped by the subsystem or pathway that their identifiers have in BiGG, VMH, KEGG or MetaCyc, so a group may be only a fragment of its pathway.

- ATP + Glucose-1-phosphate ⇌ PPi + ADPglucose in the cytosol. ATP:alpha-D-glucose-1-phosphate adenylyltransferase (EC 2.7.7.27), encoded by 362948_._14_._peg_._1366 and 362948_._14_._peg_._1367.
- Phosphate + TRHL ⇌ D-Glucose + beta-D-Glucose 1-phosphate in the cytosol. alpha,alpha-Trehalose:orthophosphate beta-D-glucosyltransferase (EC 2.4.1.64), encoded by 362948_._14_._peg_._1354.
- Phosphate + Maltose ⇌ D-Glucose + beta-D-Glucose 1-phosphate in the cytosol. Maltose:phosphate 1-beta-D-glucosyltransferase (EC 2.4.1.8), encoded by 362948_._14_._peg_._1354.
- H2O + Trehalose 6-phosphate ⇌ D-Glucose + D-glucose-6-phosphate in the cytosol. alpha,alpha-Trehalose-6-phosphate phosphoglucohydrolase (EC 3.2.1.122, 3.2.1.93), encoded by 362948_._14_._peg_._1597 or 362948_._14_._peg_._1807.
- beta-D-Glucose 1-phosphate ⇌ beta-D-Glucose 6-phosphate in the cytosol. beta-D-Glucose 1-phosphate 1,6-phosphomutase (EC 5.4.2.6), encoded by 362948_._14_._peg_._1353 or 362948_._14_._peg_._1353.
- H+ + Glucose-1-phosphate + 1,3-Bisphospho-D-glycerate ⇌ 3-Phosphoglycerate + alpha-D-glucose-1,6-biphosphate in the cytosol. 3-phospho-D-glyceroyl-phosphate:alpha-D-glucose-1-phosphate 6-phosphotransferase (EC 2.7.1.106), encoded by 362948_._14_._peg_._941.

Genes: 362948_._14_._peg_._1366, 362948_._14_._peg_._1367, 362948_._14_._peg_._1354, 362948_._14_._peg_._941, 362948_._14_._peg_._1353, 362948_._14_._peg_._1597, 362948_._14_._peg_._1807

Subsystem: Starch and sucrose metabolism